One subsystem of AGORA2 Bacillus cereus BAG6X1 2, a genome-scale metabolic model of Bacillus cereus BAG6X1 2, version 2.01: 3 reactions and 2 genes.

reaction | equation | compartment | EC | gene rule | PMID
3-Hydroxy-OPC4-CoA :NAD+ Oxidoreductase | 3-Hydroxy-OPC4-CoA + NAD+ <-> 3-Oxo-OPC4-CoA + H+ + NADH | cytosol | - | IEQ_RS23810 or WP_002124204.1 | -
3-Hydroxy-OPC6-CoA:NAD+ Oxidoreductase | 3-Hydroxy-OPC6-CoA + NAD+ <-> 3-Oxo-OPC6-CoA + H+ + NADH | cytosol | - | WP_002124204.1 or IEQ_RS23810 | -
3-Hydroxy-OPC8-CoA:NAD+ Oxidoreductase | 3-Hydroxy-OPC8-CoA + NAD+ <-> 3-Oxo-OPC8-CoA + H+ + NADH | cytosol | - | IEQ_RS23810 or WP_002124204.1 | -

Subsystem: Fatty acid biosynthesis